purine nucleobases degradation II (anaerobic) in Megasphaera sp. MJR8396C
Subsystem of 2775506928_genes (wtscott31/megasphaera-mjr8396c-gem), a genome-scale metabolic model of Megasphaera sp. MJR8396C. It holds 12 reactions and 6 genes.

- Phosphate + Acetyl-CoA ⇌ CoA + Acetylphosphate in the cytosol. acetyl-CoA:phosphate acetyltransferase (EC 2.3.1.8), encoded by 2776381369 or 2776381370 or 2776382760.
- ATP + Acetate ⇌ ADP + Acetylphosphate in the cytosol. ATP:acetate phosphotransferase (EC 2.7.2.1), encoded by 2776382146.
- NADP + 5-10-Methylenetetrahydrofolate ⇌ NADPH + 5-10-Methenyltetrahydrofolate in the cytosol. 5,10-methylenetetrahydrofolate:NADP+ oxidoreductase (EC 1.5.1.5), encoded by 2776381712.
- H2O + 5-10-Methenyltetrahydrofolate ⇌ H+ + 10-Formyltetrahydrofolate in the cytosol. 5,10-Methenyltetrahydrofolate 5-hydrolase(decyclizing) (EC 3.5.4.9), encoded by 2776381712.
- ATP + Propionate ⇌ ADP + Propionyl phosphate in the cytosol. ATP:propanoate phosphotransferase (EC 2.7.2.15, 2.7.2.1), encoded by 2776382146.
- H+ + CO2 + Acetyl-CoA + 2 Reducedferredoxin ⇌ Pyruvate + CoA + 2 Oxidizedferredoxin in the cytosol. pyruvate ferredoxin oxidoreductase (EC 1.2.7.1), no gene assigned.
- H2O + 2-iminiopropanoate → Pyruvate + NH3 in the cytosol. 2-iminopropanoate deaminase (EC 3.5.99.10), no gene assigned.
- L-Serine → Pyruvate + NH3 in the cytosol. L-serine ammonia-lyase (EC 4.3.1.19), encoded by 2776383357.
- L-Serine ⇌ H2O + Dehydroalanine in the cytosol. L-Serine hydro-lyase (deaminating) (EC 4.3.1.17), encoded by 2776383357.
- H2O + Dehydroalanine → Pyruvate + NH3 in the cytosol. 2-Aminoacrylate aminohydrolase (EC 4.3.1.17), encoded by 2776383357.
- H2O + Glycine + 5-10-Methylenetetrahydrofolate ⇌ L-Serine + Tetrahydrofolate in the cytosol. 5,10-Methylenetetrahydrofolate:glycine hydroxymethyltransferase (EC 2.1.2.1), no gene assigned.
- L-Serine + H4MPT → H2O + Glycine + 5,10-Methylenetetrahydromethanopterin in the cytosol. 5,10-methylenetetrahydromethanopterin:glycine hydroxymethyltransferase (EC 2.1.2.1), no gene assigned. Closed in the default model.

Genes: 2776383357, 2776381369, 2776381370, 2776382760, 2776382146, 2776381712